One subsystem of AGORA2 Staphylococcus aureus subsp aureus VRS7, a genome-scale metabolic model of Staphylococcus aureus subsp aureus VRS7, version 2.01: 6 reactions and 5 genes.

- Dimethylallyl diphosphate + Isopentenyl diphosphate => Geranyl diphosphate + Diphosphate in the cytosol. Dimethylallyltranstransferase (EC 2.5.1.1), encoded by unknown genes and MQM_RS12435 and unknown gene.
- Geranyl diphosphate + Isopentenyl diphosphate => Farnesyl diphosphate + Diphosphate in the cytosol. Geranyltranstransferase (EC 2.5.1.10), encoded by MQM_RS12435 and unknown genes.
- 2 Farnesyl diphosphate => Dehydrosqualene + 2 Diphosphate in the cytosol. farnesyl-diphosphate:farnesyl-diphosphate farnesyltransferase (4,4-diapophytoene forming), encoded by MQM_RS17975.
- Farnesyl diphosphate + Isopentenyl diphosphate => 2-trans,6-trans,10-trans-geranylgeranyl diphosphate(3-) + Diphosphate in the cytosol. Farnesyltranstransferase (EC 2.5.1.29), encoded by MQM_RS12125 or MQM_RS12135.
- Farnesyl diphosphate + Isopentenyl diphosphate => Diphosphate + trans,trans,cis-Geranylgeranyl diphosphate in the cytosol. Farnesyltranstransferase (Trans, Trans, Cis-Geranylgeranyl Diphosphate-Generating) (EC 2.5.1.-), encoded by MQM_RS11005.
- CoA + (R)-mevalonate + 2 NADP+ <=> 2 H+ + Hydroxymethylglutaryl-CoA + 2 NADPH in the cytosol. (R)-Mevalonate:NADP+ Oxidoreductase (Coa Acylating) (EC 1.1.1.34), no gene assigned.

Subsystem: Cholesterol metabolism